37923.24 (emmamglass/ProbioticsAndWomensHealth): Selenocompound metabolism
Organism: Rothia kristinae
6 reactions and 17 genes.
The model file names no subsystems; reactions are grouped by the subsystem or pathway that their identifiers have in BiGG, VMH, KEGG or MetaCyc, so a group may be only a fragment of its pathway.
Identifiers like bsym:CIT39_26695 are KEGG genes, often of other species, which seem to stand in for this genome's matching genes.

1. ATP:selenate adenylyltransferase, EC 2.7.7.4
   Selenate + ATP <-> PPi + Adenylylselenate  (cytosol)
   Genes: bsym:CIT39_26695 or azz:DEW08_13305 or ckl:CKL_1795 or och:CES85_5323 or gur:Gura_3828

2. Hydrogen selenide:NADP+ oxidoreductase, EC 1.8.1.-, 1.8.1.9
   3 NADPH + 4 H+ + Selenite <-> 3 H2O + 3 NADP + Selenide  (cytosol)
   Genes: req:REQ_25220 or nad:NCTC11293_04798 or kfv:AS188_02910 or mste:MSTE_02679 or psim:KR76_26690

3. Selenide,Water Dikinase, EC 2.7.9.3
   H2O + ATP + Selenide <-> Selenophosphate + Phosphate + AMP + H+  (cytosol)
   Genes: nax:HC341_03540

4. methaneselenol:NADP+ oxidoreductase, EC 1.8.1.9
   Methylselenic acid + 2 NADPH + 3 H+ <-> Methaneselenol + 2 H2O + 2 NADP  (cytosol)
   Genes: req:REQ_25220 or nad:NCTC11293_04798 or kfv:AS188_02910 or mste:MSTE_02679 or psim:KR76_26690

5. Selenocystathionine L-homocysteine-lyase (deaminating), EC 4.4.1.8
   Selenocystathionine + H2O <-> NH3 + Pyruvate + Selenohomocysteine  (cytosol)
   Genes: gcr:GcLGCM259_0638 or kod:HBK84_00505 or fpe:Ferpe_0257

6. 5-methyltetrahydropteroyltri-L-glutamate:L-selenohomocysteine Se-methyltransferase, EC 2.1.1.13, 2.1.1.14
   Selenohomocysteine + 5-Methyltetrahydropteroyltri-L-glutamate <-> Selenomethionine + Tetrahydropteroyltri-L-glutamate  (cytosol)
   Genes: gry:D7I44_01340 or rter:IDM49_10425 or krs:EQG70_03290

Genes: bsym:CIT39_26695, azz:DEW08_13305, ckl:CKL_1795, och:CES85_5323, gur:Gura_3828, req:REQ_25220, nad:NCTC11293_04798, kfv:AS188_02910, mste:MSTE_02679, psim:KR76_26690, gry:D7I44_01340, rter:IDM49_10425, krs:EQG70_03290, nax:HC341_03540, gcr:GcLGCM259_0638, kod:HBK84_00505, fpe:Ferpe_0257